Gut microbiome atlas model msp_0732: Starch and sucrose metabolism
Organism: Clostridiales bacterium CIM:MAG 442 (metagenomic species pangenome msp_0732)
13 reactions.
The model file names no subsystems; reactions are grouped by the subsystem or pathway that their identifiers have in BiGG, VMH, KEGG or MetaCyc, so a group may be only a fragment of its pathway.

1. beta-D-Glucoside glucohydrolase (rxn00020), EC 3.2.1.21
   H2O + CELB -> 2 beta-D-Glucose  (cytosol)

2. 1,4-beta-D-Glucan glucohydrolase (rxn00222), EC 3.2.1.74, 3.2.1.21
   H2O + CELB -> 2 D-Glucose  (cytosol)

3. Amylomaltase (maltotriose) (rxn08126), EC 2.4.1.25
   Maltose + Amylotriose <-> D-Glucose + Maltotetraose  (cytosol)

4. Amylomaltase (maltotetraose) (rxn08127), EC 2.4.1.25
   Maltose + Maltotetraose <-> D-Glucose + Maltopentaose  (cytosol)

5. Amylomaltase (maltopentaose) (rxn08128), EC 2.4.1.25
   Maltose + Maltopentaose <-> D-Glucose + Maltohexaose  (cytosol)

6. UDPglucose:D-fructose 2-alpha-D-glucosyltransferase (rxn00579), EC 2.4.1.13
   UDP-glucose + D-Fructose <-> UDP + Sucrose  (cytosol)

7. beta-D-Glucose 1-phosphate 1,6-phosphomutase (rxn01967), EC 5.4.2.6
   beta-D-Glucose 1-phosphate <-> beta-D-Glucose 6-phosphate  (cytosol)

8. 1,4-alpha-D-Glucan:orthophosphate alpha-D-glucosyltransferase (rxn06096), EC 2.4.1.1
   Phosphate + H+ + Starch <-> Glucose-1-phosphate + Amylose  (cytosol)

9. ATP:alpha-D-glucose-1-phosphate adenyltransferase (rxn00695), EC 2.7.7.27
   ATP + Glucose-1-phosphate <-> PPi + ADPglucose  (cytosol)

10. Cyclomaltodextrin dextrin-hydrolase (decyclizing) (rxn06316), EC 3.2.1.54
   H2O + Cyclomaltodextrin -> Maltodextrin  (cytosol)

11. D-Glucoside glucohydrolase (rxn06403), EC 3.2.1.21
   H2O + D-Glucoside -> D-Glucose + ROH  (cytosol)

12. 1,4-alpha-D-Glucan maltohydrolase (rxn06097), EC 3.2.1.2
   Starch -> 4 D-Glucose + Maltose  (cytosol)

13. alpha-D-Glucoside glucohydrolase (rxn00022), EC 3.2.1.20
   H2O + Maltose -> 2 D-Glucose  (cytosol)